1496.3080.PATRIC.KEGGprot.bhi (csbl/cdifficile_diet_interactions): Purine metabolism
Organism: an organism or community that the file does not name
73 reactions and 84 genes.
The model file names no subsystems; reactions are grouped by the subsystem or pathway that their identifiers have in BiGG, VMH, KEGG or MetaCyc, so a group may be only a fragment of its pathway.
Gene identifiers with a prefix, such as apr:Apre_1105, appear to be sequence matches in KEGG and can belong to other species.

1. 5-carboxyamino-1-(5-phospho-D-ribosyl)imidazole carboxymutase, EC 5.4.99.18
   5'-Phosphoribosyl-4-carboxy-5-aminoimidazole -> 5-phosphoribosyl-5-carboxyaminoimidazole + H+  (cytosol)
   Genes: apr:Apre_1105 or cdf:CD630_02180

2. 1-(5'-Phosphoribosyl)-5-Amino-4-Imidazolecarboxamide:Pyrophosphate Phosphoribosyltransferase, EC 2.4.2.7
   5-Amino-4-imidazolecarboxyamide + PRPP -> AICAR + PPi + H+  (cytosol)
   Genes: cdf:CD630_27450 or syf:Synpcc7942_2454

3. 10-Formyltetrahydrofolate:5'-phosphoribosyl-5-amino-4-, EC 2.1.2.3
   10-Formyltetrahydrofolate + AICAR <-> FAICAR + Tetrahydrofolate  (cytosol)
   Genes: cdf:CD630_08410 or cdf:CD630_02230 or lld:P620_08300

4. Phosphoribosylglycinamide Formyltransferase, EC 2.1.2.2
   GAR + 10-Formyltetrahydrofolate <-> H+ + Tetrahydrofolate + N-Formyl-GAR  (cytosol)
   Genes: cdf:CD630_02220

5. Phosphoribosylformylglycinamidine Synthase, EC 6.3.5.3
   N-Formyl-GAR + H2O + ATP + L-Glutamine -> ADP + Phosphate + L-Glutamate + H+ + 5'-Phosphoribosylformylglycinamidine  (cytosol)
   Genes: cdf:CD630_02250 or hco:LOKO_01542

6. Phosphoribosylformylglycinamidine Cyclo-Ligase, EC 6.3.3.1
   5'-Phosphoribosylformylglycinamidine + ATP <-> AIR + ADP + Phosphate + H+  (cytosol)
   Genes: bpro:PMF13cell1_05378 or erm:EYR00_11420 or cdf:CD630_02210 or clt:CM240_2724

7. IMP 1,2-hydrolase (decyclizing), EC 2.1.2.3, 3.5.4.10
   FAICAR -> H2O + IMP  (cytosol)
   Genes: cdf:CD630_08410 or cdf:CD630_02230 or lld:P620_08300

8. 5'-AMP nucleotidase, EC 3.1.3.5, 3.1.3.99
   IMP + H2O <-> Phosphate + Inosine  (cytosol)
   Genes: cck:Ccar_23420 or cdf:CD630_25370 or tco:Theco_1499 or caqu:CAQU_08040

9. Adenosine Deaminase, EC 3.5.4.4
   Adenosine + H2O + H+ <-> Inosine + NH3  (cytosol)
   Genes: cdc:CD196_1666

10. Inosinase, EC 3.2.2.1, 3.2.2.2
   H2O + Inosine <-> HYXN + beta-D-Ribofuranose  (cytosol)
   Genes: cdc:CD196_1605

11. Hypoxanthine:Nad+ Oxidoreductase, EC 1.17.1.4
   HYXN + H2O + NAD <-> NADH + H+ + XAN  (cytosol)
   Genes: sgp:SpiGrapes_1153 or azl:AZL_c04690 or rob:CK5_30690 or mta:Moth_1999 or ssm:Spirs_2729

12. Xanthine Dehydrogenase, EC 1.1.1.204, 1.17.1.4
   NAD + XAN + H2O <-> NADH + Urate + H+  (cytosol)
   Genes: sgp:SpiGrapes_1153 or azl:AZL_c04690 or rob:CK5_30690 or mta:Moth_1999 or ssm:Spirs_2729

13. Urate,Nadh:Oxygen Oxidoreductase (5-Hydroxyisourate Forming), EC 1.14.13.113
   NADH + O2 + H+ + Urate -> 5-Hydroxyisourate + H2O + NAD  (cytosol)
   Genes: kgy:EHF36_08190

14. Xmp:Pyrophosphate Phosphoribosyltransferase, EC 2.4.2.22, 2.4.2.8
   PRPP + XAN -> PPi + H+ + XMP  (cytosol)
   Genes: cdf:CD630_26910 or cdf:CD630_23300 or cdc:CD196_3045 or esg:EsVE80_15250

15. Xanthosine 5'-Phosphate Phosphohydrolase, EC 3.1.3.5
   XMP + H2O -> Xanthosine + Phosphate  (cytosol)
   Genes: cck:Ccar_23420 or cdf:CD630_25370 or tco:Theco_1499 or caqu:CAQU_08040

16. RXN0-363, EC 3.2.2.1, 3.2.2.8
   H2O + Xanthosine <-> D-Ribose + XAN  (cytosol)
   Genes: cdc:CD196_1605

17. Xanthosine:Orthophosphate Ribosyltransferase, EC 2.4.2.-, 2.4.2.1
   XAN + Ribose 1-phosphate -> Phosphate + Xanthosine  (cytosol)
   Genes: cdf:CD630_16600 or ols:Olsu_1422 or cdc:CD196_1084

18. IMP dehydrogenase, EC 1.1.1.205
   H2O + NAD + IMP <-> NADH + H+ + XMP  (cytosol)
   Genes: mfs:MFS40622_0148 or cdf:CD630_23350 or mru:mru_1208 or mka:MK1600 or nir:NSED_00660

19. Gmp Synthetase, EC 6.3.4.1, 6.3.5.2
   ATP + NH3 + XMP -> PPi + AMP + 3 H+ + GMP  (cytosol)
   Genes: cdf:CD630_01980

20. Guanylate Kinase, EC 2.7.4.8
   ATP + H+ + GMP <-> ADP + GDP  (cytosol)
   Genes: cdf:CD630_25880

21. 5'-AMP nucleotidase, EC 3.1.3.5
   H2O + GMP <-> Phosphate + Guanosine  (cytosol)
   Genes: cck:Ccar_23420 or cdf:CD630_25370 or tco:Theco_1499 or caqu:CAQU_08040

22. Guanosine ribohydrolase, EC 3.2.2.1
   H2O + Guanosine <-> Guanine + beta-D-Ribofuranose  (cytosol)
   Genes: cdc:CD196_1605

23. Diphosphate 5-Phospho-Alpha-D-Ribosyltransferase, EC 2.4.2.22, 2.4.2.7, 2.4.2.8
   Guanine + PRPP -> GMP + PPi + H+  (cytosol)
   Genes: cdf:CD630_27450 or cdf:CD630_26910 or cdf:CD630_23300 or syf:Synpcc7942_2454 or cdc:CD196_3045 or esg:EsVE80_15250

24. Guanine Deaminase, EC 3.5.4.3
   H2O + H+ + Guanine -> NH3 + XAN  (cytosol)
   Genes: cdf:CD630_16630

25. Purine Nucleoside Phosphorylase, EC 2.4.2.1, 2.4.2.15
   Guanine + Ribose 1-phosphate -> Phosphate + Guanosine  (cytosol)
   Genes: cdf:CD630_16600 or ols:Olsu_1422 or cdc:CD196_1084

26. Deoxyguanosine:orthophosphate ribosyltransferase, EC 2.4.2.1, 2.4.2.4
   Guanine + deoxyribose-1-phosphate -> Phosphate + Deoxyguanosine  (cytosol)
   Genes: ols:Olsu_1422 or cdc:CD196_1084

27. N-Ribosyladenine Ribohydrolase, EC 3.2.2.1, 3.2.2.7
   H2O + Adenosine <-> Adenine + beta-D-Ribofuranose  (cytosol)
   Genes: cdc:CD196_1605

28. Adenine aminohydrolase, EC 3.5.4.2
   Adenine + H2O + H+ <-> NH3 + HYXN  (cytosol)
   Genes: cdc:CD196_1740

29. Hypoxanthine Phosphoribosyltransferase, EC 2.4.2.8
   PRPP + HYXN -> PPi + H+ + IMP  (cytosol)
   Genes: cdf:CD630_26910 or cdc:CD196_3045

30. ADENYLOSUCCINATE-SYNTHASE-RXN, EC 6.3.4.4
   GTP + L-Aspartate + IMP -> Adenylosuccinate + Phosphate + GDP + 2 H+  (cytosol)
   Genes: cdf:CD630_36550

31. 6-N-(1,2-dicarboxyethyl)AMP AMP-lyase, EC 4.3.2.2
   Adenylosuccinate <-> AMP + Fumarate  (cytosol)
   Genes: cdf:CD630_13340

32. 6-N-(1,2-Dicarboxyethyl)Amp Amp-Lyase, EC 4.3.2.2
   SAICAR <-> Fumarate + AICAR  (cytosol)
   Genes: cdf:CD630_13340

33. Inosine:Phosphate Alpha-D-Ribosyltransferase, EC 2.4.2.1, 2.4.2.15
   HYXN + Ribose 1-phosphate -> Phosphate + Inosine  (cytosol)
   Genes: cdf:CD630_16600 or ols:Olsu_1422 or cdc:CD196_1084

34. Deoxyinosine:orthophosphate ribosyltransferase, EC 2.4.2.1, 2.4.2.4
   HYXN + deoxyribose-1-phosphate -> Phosphate + Deoxyinosine  (cytosol)
   Genes: ols:Olsu_1422 or cdc:CD196_1084

35. Deoxyadenosine Aminohydrolase, EC 3.5.4.4
   Deoxyadenosine + H2O + H+ <-> Deoxyinosine + NH3  (cytosol)
   Genes: cdc:CD196_1666

36. ADENPRIBOSYLTRAN-RXN, EC 2.4.2.7, 2.4.2.8
   PRPP + Adenine -> PPi + AMP + H+  (cytosol)
   Genes: cdf:CD630_27450 or cdf:CD630_26910 or syf:Synpcc7942_2454 or cdc:CD196_3045

37. Purine Nucleoside Phosphorylase, EC 2.4.2.1
   Phosphate + Adenosine <-> Adenine + Ribose 1-phosphate  (cytosol)
   Genes: cdf:CD630_16600 or ols:Olsu_1422 or cdc:CD196_1084

38. Deoxyadenosine:orthophosphate ribosyltransferase, EC 2.4.2.1
   Adenine + deoxyribose-1-phosphate -> Phosphate + Deoxyadenosine  (cytosol)
   Genes: ols:Olsu_1422 or cdc:CD196_1084

39. ATP:deoxyadenosine 5'-phosphotransferase, EC 2.7.1.76
   ATP + Deoxyadenosine <-> ADP + H+ + dAMP  (cytosol)

40. 2'-Deoxyadenosine 5'-monophosphate phosphohydrolase, EC 3.1.3.5
   dAMP + H2O -> Phosphate + Deoxyadenosine  (cytosol)
   Genes: cck:Ccar_23420 or cdf:CD630_25370 or tco:Theco_1499 or caqu:CAQU_08040

41. Atp:Damp Phosphotransferase, EC 2.7.4.11, 2.7.4.3
   ATP + H+ + dAMP <-> ADP + dADP  (cytosol)
   Genes: cdc:CD196_0100

42. dATP:pyruvate 2-O-phosphotransferase, EC 2.7.1.40
   dADP + Phosphoenolpyruvate + H+ <-> dATP + Pyruvate  (cytosol)
   Genes: cdc:CD196_3170

43. GMP synthase, EC 6.3.5.2
   H2O + ATP + L-Glutamine + XMP -> PPi + AMP + L-Glutamate + 3 H+ + GMP  (cytosol)
   Genes: cdf:CD630_01980

44. 3.6.4.9-RXN, EC 3.6.1.15, 3.6.1.3, 3.6.1.5
   H2O + ATP -> ADP + Phosphate + H+  (cytosol)
   Genes: saf:SULAZ_1426 or dvl:Dvul_0060 or aaxa:NCTC10138_00241 or lacs:H4075_07010 or cia:BEN51_12455 or play:DNR44_009970 or cdf:CD630_21150 or ssg:Selsp_1416

45. Allantoate deiminase, EC 3.5.3.9
   Allantoate + H2O + 2 H+ <-> Ureidoglycine + CO2 + NH3  (cytosol)
   Genes: cdc:CD196_1897

46. Gtp Diphosphokinase, EC 2.7.6.5
   ATP + GTP <-> Guanosine 5'-triphosphate,3'-diphosphate + AMP + 2 H+  (cytosol)
   Genes: cdf:CD630_27440 or cdf:CD630_03450 or aqt:FN924_06445

47. Guanosine-5'-Triphosphate,3'-Diphosphate Pyrophosphatase, EC 3.6.1.11, 3.6.1.40
   H2O + Guanosine 5'-triphosphate,3'-diphosphate -> Phosphate + H+ + Guanosine 3',5'-bis(diphosphate)  (cytosol)
   Genes: tid:Thein_0147 or cdf:CD630_34910

48. Guanosine-3',5'-bis(diphosphate) 3'-pyrophosphohydrolase, EC 3.1.7.2
   Guanosine 3',5'-bis(diphosphate) + H2O -> PPi + GDP  (cytosol)
   Genes: cdf:CD630_27440

49. Sulfate Adenylyltransferase, EC 2.7.7.4
   APS + PPi -> Sulfate + ATP  (cytosol)
   Genes: ebi:EbC_35320 or siw:GH266_22410 or dvn:HQ394_03370 or age:AA314_06455 or azz:DEW08_13305 or cace:CACET_c13400

50. 2',3'-Cyclic GMP 3'-nucleotidohydrolase, EC 3.1.4.16
   2',3'-Cyclic GMP + H2O <-> Gp + H+  (cytosol)
   Genes: cck:Ccar_23420 or psor:RSJ16_04590 or psor:RSJ16_04585

51. 3'-nucleotidase (GMP), EC 3.1.3.6
   H2O + Gp -> Guanosine + Phosphate  (cytosol)
   Genes: cck:Ccar_23420 or psor:RSJ16_04590 or psor:RSJ16_04585

52. 2',3'-Cyclic AMP 3'-nucleotidohydrolase, EC 3.1.4.16
   2',3'-Cyclic AMP + H2O <-> 3'-AMP + H+  (cytosol)
   Genes: cck:Ccar_23420 or psor:RSJ16_04590 or psor:RSJ16_04585

53. 3'-Adenosine monophosphate phosphohydrolase, EC 3.1.3.6
   H2O + 3'-AMP -> Phosphate + Adenosine  (cytosol)
   Genes: cck:Ccar_23420 or psor:RSJ16_04590 or psor:RSJ16_04585

54. 5'-Nucleotidase, EC 3.1.3.5
   H2O + AMP -> Phosphate + Adenosine  (cytosol)
   Genes: cck:Ccar_23420 or cdf:CD630_25370 or tco:Theco_1499 or caqu:CAQU_08040

55. Adp-Ribose Pyrophosphatase, EC 3.6.1.-, 3.6.1.13, 3.6.1.21
   ADPribose + H2O -> AMP + 2 H+ + ribose-5-phosphate  (cytosol)
   Genes: mla:Mlab_0185 or cdf:CD630_17650 or cdf:CD630_12200 or cac:CA_C1854 or erwi:GN242_01520

56. Adenylylsulfate Kinase, EC 2.7.1.25
   ATP + APS <-> 3-phosphoadenylylsulfate + ADP + H+  (cytosol)
   Genes: siw:GH266_22410 or dvn:HQ394_03370 or age:AA314_06455 or azz:DEW08_13305 or cace:CACET_c13400

57. Phosphoribosylaminoimidazole-Succinocarboxamide Synthetase, EC 6.3.2.6
   ATP + L-Aspartate + 5'-Phosphoribosyl-4-carboxy-5-aminoimidazole -> SAICAR + ADP + Phosphate + 2 H+  (cytosol)
   Genes: cdf:CD630_02190 or cdf:CD630_04890

58. Bis(5'-Adenosyl)-Triphosphatase, EC 3.6.1.29
   ApppA + H2O -> ADP + AMP + H+  (cytosol)
   Genes: kdi:Krodi_0287

59. P1,P4-Bis(5'-nucleosyl)-tetraphosphate nucleotidohydrolase, EC 3.6.1.17
   XppppX + H2O -> XTP + H+ + XMP  (cytosol)
   Genes: tth:TT_C1859

60. XTP pyrophosphohydrolase, EC 3.6.1.-, 3.6.1.19, 3.6.1.66
   XTP + H2O -> PPi + 2 H+ + XMP  (cytosol)
   Genes: cst:CLOST_0588 or ntr:B0W44_04475 or fat:DVK85_12320

61. Bis(5'-Nucleosyl)-Tetraphosphatase (Asymmetrical), EC 3.6.1.17
   GppppG + H2O -> GTP + H+ + GMP  (cytosol)
   Genes: tth:TT_C1859

62. 2'-Deoxyinosine-5'-triphosphate pyrophosphohydrolase, EC 3.6.1.-, 3.6.1.19
   dITP + H2O -> dIMP + PPi + 2 H+  (cytosol)
   Genes: cst:CLOST_0588 or ntr:B0W44_04475 or fat:DVK85_12320

63. GTP diphosphohydrolase (diphosphate-forming), EC 3.6.1.19, 3.6.1.8
   H2O + GTP -> PPi + 2 H+ + GMP  (cytosol)
   Genes: cst:CLOST_0588 or ntr:B0W44_04475 or fat:DVK85_12320

64. 2'-Deoxyguanosine 5'-triphosphate diphosphohydrolase, EC 3.6.1.-, 3.6.1.19
   H2O + dGTP -> PPi + 2 H+ + dGMP  (cytosol)
   Genes: cst:CLOST_0588 or ntr:B0W44_04475 or fat:DVK85_12320

65. Dgmp Phosphotransferase, EC 2.7.4.12, 2.7.4.8
   dGMP + ATP + H+ <-> ADP + dGDP  (cytosol)
   Genes: cdf:CD630_25880

66. 2'-Deoxyguanosine 5'-monophosphate phosphohydrolase, EC 3.1.3.5
   H2O + dGMP -> Deoxyguanosine + Phosphate  (cytosol)
   Genes: cck:Ccar_23420 or cdf:CD630_25370 or tco:Theco_1499 or caqu:CAQU_08040

67. Inosine 5'-triphosphate pyrophosphohydrolase, EC 3.6.1.-, 3.6.1.19, 3.6.1.8
   H2O + ITP -> PPi + 2 H+ + IMP  (cytosol)
   Genes: cst:CLOST_0588 or ntr:B0W44_04475 or fat:DVK85_12320

68. APS:ATP adenylyltransferase, EC 2.7.7.53
   ATP + APS -> Sulfate + H+ + AppppA  (cytosol)
   Genes: mets:DK389_12320

69. P1,P4-Bis(5'-Adenosyl)-Tetraphosphate Adenylohydrolase, EC 3.6.1.17, 3.6.1.61
   AppppA + H2O <-> ATP + AMP + H+  (cytosol)
   Genes: dpd:Deipe_3189 or tth:TT_C1859

70. ADP:ATP adenylyltransferase, EC 2.7.7.53
   ATP + ADP -> Phosphate + H+ + AppppA  (cytosol)
   Genes: mets:DK389_12320

71. Adenylokinase, EC 2.7.4.3
   ATP + AMP + H+ <-> 2 ADP  (cytosol)
   Genes: cdc:CD196_0100

72. Glutamine Ribosylpyrophosphate 5-Phosphate Amidotransferase, EC 2.4.2.14
   H2O + L-Glutamine + PRPP -> 5-Phosphoribosylamine + PPi + L-Glutamate + H+  (cytosol)
   Genes: cdf:CD630_02200

73. Phosphoribosylglycinamide Synthetase, EC 6.3.4.13
   ATP + Glycine + 5-Phosphoribosylamine -> ADP + Phosphate + H+ + GAR  (cytosol)
   Genes: cdf:CD630_02240

Genes: sgp:SpiGrapes_1153, azl:AZL_c04690, rob:CK5_30690, mta:Moth_1999, ssm:Spirs_2729, cdc:CD196_1666, cdc:CD196_1740, cdc:CD196_3170, apr:Apre_1105, cdf:CD630_02180, cdf:CD630_27450, cdf:CD630_26910, syf:Synpcc7942_2454, cdc:CD196_3045, cdf:CD630_23300, esg:EsVE80_15250, cdf:CD630_16630, saf:SULAZ_1426, dvl:Dvul_0060, aaxa:NCTC10138_00241, lacs:H4075_07010, cia:BEN51_12455, play:DNR44_009970, cdf:CD630_21150, ssg:Selsp_1416, cdc:CD196_1897, cdf:CD630_25880, cdf:CD630_27440, cdf:CD630_03450, aqt:FN924_06445, ebi:EbC_35320, siw:GH266_22410, dvn:HQ394_03370, age:AA314_06455, azz:DEW08_13305, cace:CACET_c13400, cck:Ccar_23420, psor:RSJ16_04590, psor:RSJ16_04585, cdf:CD630_25370, tco:Theco_1499, caqu:CAQU_08040, mla:Mlab_0185, cdf:CD630_17650, cdf:CD630_12200, cac:CA_C1854, erwi:GN242_01520, bpro:PMF13cell1_05378, erm:EYR00_11420, cdf:CD630_02210, clt:CM240_2724, cdf:CD630_08410, cdf:CD630_02230, lld:P620_08300, mfs:MFS40622_0148, cdf:CD630_23350, mru:mru_1208, mka:MK1600, nir:NSED_00660, tid:Thein_0147, cdf:CD630_34910, cdf:CD630_16600, ols:Olsu_1422, cdc:CD196_1084, cdc:CD196_1605, cdf:CD630_02250, hco:LOKO_01542, cdf:CD630_02190, cdf:CD630_04890, dpd:Deipe_3189, tth:TT_C1859, kdi:Krodi_0287, cst:CLOST_0588, ntr:B0W44_04475, fat:DVK85_12320, mets:DK389_12320, cdc:CD196_0100, cdf:CD630_02200, cdf:CD630_01980, cdf:CD630_36550, kgy:EHF36_08190, cdf:CD630_13340, cdf:CD630_02220, cdf:CD630_02240